A KEGG organism pathway
Organism: Solenopsis invicta (red fire ant) (Eukaryotes > Animals > Insects > Hymenoptera)
Projected from a reference pathway through KEGG orthologs, so not all of it need apply to this organism.

Reactions
6-Hydroxyhexanoic acid => Adipate semialdehyde. 6-Hydroxyhexanoic acid + NADP+ <=> Adipate semialdehyde + NADPH + H+ (R05231, EC 1.1.1.2). Catalysed by alcohol dehydrogenase (NADP+): 105196317, 105196318.
1-Hydroxymethylnaphthalene => 1-Naphthaldehyde. 1-Hydroxymethylnaphthalene + NAD+ <=> 1-Naphthaldehyde + NADH + H+ (R06917, EC 1.1.1.1). Catalysed by S-(hydroxymethyl)glutathione dehydrogenase / alcohol dehydrogenase: Fdh (105194743).
(2-Naphthyl)methanol => 2-Naphthaldehyde. (2-Naphthyl)methanol + NAD+ <=> 2-Naphthaldehyde + NADH + H+ (R06927, EC 1.1.1.1). Catalysed by S-(hydroxymethyl)glutathione dehydrogenase / alcohol dehydrogenase: Fdh.

Name of this pathway: Degradation of aromatic compounds - Solenopsis invicta (red fire ant)
KEGG pathway soc01220
Class: Pathway map
